(5Z)-dodecenoate biosynthesis II in an organism or community that the file does not name
Subsystem of TRUNC_100 (petemeng/metagenomics-best-practices), a genome-scale metabolic model of an organism or community that the file does not name. It holds 75 reactions and 10 genes.

1. Dodecanoyl-[acyl-carrier protein]:malonyl-CoA C-acyltransferase(decarboxylating, oxoacyl- and enoyl-reducing), EC 2.3.1.85, 2.3.1.86
   H+ + NADH + (2E)-Dodecenoyl-[acp] -> NAD + Dodecanoyl-ACP  (cytosol)
   Genes: TRUNC_100__k141_30242_2 or TRUNC_100__k141_31794_20 or TRUNC_100__k141_42102_23 or TRUNC_100__k141_45374_28 or TRUNC_100__k141_56029_38

2. dodecanoyl-[acyl-carrier-protein]:malonyl-[acyl-carrier-protein] C-acyltransferase (decarboxylating), EC 2.3.1.179, 2.3.1.41
   H+ + Dodecanoyl-ACP + Malonyl-acyl-carrierprotein- -> CO2 + 3-oxotetradecanoyl-acp + ACP  (cytosol)
   Genes: TRUNC_100__k141_30242_2 or TRUNC_100__k141_31794_20 or TRUNC_100__k141_45374_15 or TRUNC_100__k141_45374_20 or TRUNC_100__k141_45374_28 or TRUNC_100__k141_50134_136 or TRUNC_100__k141_56029_38

3. (3R)-3-Hydroxytetradecanoyl-[acyl-carrier-protein]:NADP+ oxidoreductase, EC 2.3.1.85, 2.3.1.86
   NADP + HMA <-> H+ + NADPH + 3-oxotetradecanoyl-acp  (cytosol)
   Genes: TRUNC_100__k141_30242_2 or TRUNC_100__k141_31794_20 or TRUNC_100__k141_45374_17 or TRUNC_100__k141_45374_28 or TRUNC_100__k141_56029_38

4. (3R)-3-Hydroxybutanoyl-[acyl-carrier-protein] hydro-lyase, EC 4.2.1.59
   (R)-3-Hydroxybutanoyl-[acyl-carrier protein] -> H2O + But-2-enoyl-[acyl-carrier protein]  (cytosol)
   Genes: TRUNC_100__k141_38121_33

5. Butyryl-[acyl-carrier protein]:malonyl-CoA C-acyltransferase(decarboxylating, oxoacyl- and enoyl-reducing), EC 2.3.1.85, 2.3.1.86
   H+ + NADH + But-2-enoyl-[acyl-carrier protein] -> NAD + Butyryl-ACP  (cytosol)
   Genes: TRUNC_100__k141_30242_2 or TRUNC_100__k141_31794_20 or TRUNC_100__k141_42102_23 or TRUNC_100__k141_45374_28 or TRUNC_100__k141_56029_38

6. butyryl-[acyl-carrier protein]:malonyl-[acyl-carrier-protein] C-acyltransferase (decarboxylating), EC 2.3.1.179, 2.3.1.41
   H+ + Butyryl-ACP + Malonyl-acyl-carrierprotein- -> CO2 + 3-Oxohexanoyl-[acp] + ACP  (cytosol)
   Genes: TRUNC_100__k141_30242_2 or TRUNC_100__k141_31794_20 or TRUNC_100__k141_45374_15 or TRUNC_100__k141_45374_20 or TRUNC_100__k141_45374_28 or TRUNC_100__k141_50134_136 or TRUNC_100__k141_56029_38

7. (3R)-3-Hydroxyhexanoyl-[acyl-carrier-protein]:NADP+ oxidoreductase, EC 2.3.1.85, 2.3.1.86
   NADP + D-3-Hydroxyhexanoyl-[acp] <-> H+ + NADPH + 3-Oxohexanoyl-[acp]  (cytosol)
   Genes: TRUNC_100__k141_30242_2 or TRUNC_100__k141_31794_20 or TRUNC_100__k141_45374_17 or TRUNC_100__k141_45374_28 or TRUNC_100__k141_56029_38

8. 3-hydroxyacyl-[acyl-carrier-protein] dehydratase (n-C4:0), EC 4.2.1.59
   (R)-3-Hydroxyacyl-[acyl-carrier protein] <-> H2O + But-2-enoyl-[acyl-carrier protein]  (cytosol)
   Genes: TRUNC_100__k141_38121_33

9. (3R)-3-Hydroxybutanoyl-[acyl-carrier-protein] hydro-lyase, EC 2.3.1.85, 2.3.1.86
   D-3-Hydroxyhexanoyl-[acp] <-> H2O + (2E)-Hexenoyl-[acp]  (cytosol)
   Genes: TRUNC_100__k141_30242_2 or TRUNC_100__k141_31794_20 or TRUNC_100__k141_38121_33 or TRUNC_100__k141_45374_28 or TRUNC_100__k141_56029_38

10. Hexanoyl-[acyl-carrier protein]:malonyl-CoA C-acyltransferase(decarboxylating, oxoacyl- and enoyl-reducing), EC 2.3.1.85, 2.3.1.86
   H+ + NADH + (2E)-Hexenoyl-[acp] -> NAD + Hexanoyl-ACP  (cytosol)
   Genes: TRUNC_100__k141_30242_2 or TRUNC_100__k141_31794_20 or TRUNC_100__k141_42102_23 or TRUNC_100__k141_45374_28 or TRUNC_100__k141_56029_38

11. hexanoyl-[acyl-carrier protein]:malonyl-[acyl-carrier-protein] C-acyltransferase (decarboxylating), EC 2.3.1.179, 2.3.1.41
   H+ + Hexanoyl-ACP + Malonyl-acyl-carrierprotein- -> CO2 + 3-oxooctanoyl-acp + ACP  (cytosol)
   Genes: TRUNC_100__k141_30242_2 or TRUNC_100__k141_31794_20 or TRUNC_100__k141_45374_15 or TRUNC_100__k141_45374_20 or TRUNC_100__k141_45374_28 or TRUNC_100__k141_50134_136 or TRUNC_100__k141_56029_38

12. (3R)-3-Hydroxyoctanoyl-[acyl-carrier-protein]:NADP+ oxidoreductase, EC 2.3.1.85, 2.3.1.86
   NADP + (R)-3-Hydroxyoctanoyl-[acyl-carrier protein] <-> H+ + NADPH + 3-oxooctanoyl-acp  (cytosol)
   Genes: TRUNC_100__k141_30242_2 or TRUNC_100__k141_31794_20 or TRUNC_100__k141_45374_17 or TRUNC_100__k141_45374_28 or TRUNC_100__k141_56029_38

13. (3R)-3-Hydroxypalmitoyl-[acyl-carrier-protein] hydro-lyase, EC 2.3.1.85, 2.3.1.86
   R-3-hydroxypalmitoyl-acyl-carrierprotein- <-> H2O + (2E)-Hexadecenoyl-[acp]  (cytosol)
   Genes: TRUNC_100__k141_30242_2 or TRUNC_100__k141_31794_20 or TRUNC_100__k141_38121_33 or TRUNC_100__k141_45374_28 or TRUNC_100__k141_56029_38

14. Hexadecanoyl-[acyl-carrier protein]:malonyl-CoA C-acyltransferase(decarboxylating, oxoacyl- and enoyl-reducing), EC 2.3.1.85, 2.3.1.86
   H+ + NADH + (2E)-Hexadecenoyl-[acp] -> NAD + hexadecanoyl-acp  (cytosol)
   Genes: TRUNC_100__k141_30242_2 or TRUNC_100__k141_31794_20 or TRUNC_100__k141_42102_23 or TRUNC_100__k141_45374_28 or TRUNC_100__k141_56029_38

15. trans hexadecenoyl-[acp] reductase, EC 1.3.1.9
   H+ + NADH + (2E)-Hexadecenoyl-[acp] -> NAD + Palmitoyl-ACP  (cytosol)
   Genes: TRUNC_100__k141_42102_23

16. 3-oxoacyl-[acyl-carrier-protein] synthase (n-C18:0), EC 2.3.1.179, 2.3.1.41
   H+ + Malonyl-acyl-carrierprotein- + Palmitoyl-ACP -> CO2 + ACP + 3-Oxooctadecanoyl-[acyl-carrier protein]  (cytosol)
   Genes: TRUNC_100__k141_45374_20 or TRUNC_100__k141_50134_136

17. 3-oxoacyl-[acyl-carrier-protein] reductase (n-C18:0), EC 1.1.1.100
   H+ + NADPH + 3-Oxooctadecanoyl-[acyl-carrier protein] <-> NADP + R-3-Hydroxyoctadecanoyl-acyl-carrierprotein-  (cytosol)
   Genes: TRUNC_100__k141_45374_17

18. 3-hydroxyacyl-[acyl-carrier-protein] dehydratase (n-C18:0), EC 4.2.1.59
   R-3-Hydroxyoctadecanoyl-acyl-carrierprotein- -> H2O + trans-octadec-2-enoyl-[acyl-carrier protein]  (cytosol)
   Genes: TRUNC_100__k141_38121_33

19. (3R)-3-Hydroxybutanoyl-[acyl-carrier-protein] hydro-lyase, EC 2.3.1.85, 2.3.1.86
   (R)-3-Hydroxyoctanoyl-[acyl-carrier protein] -> H2O + (2E)-Octenoyl-[acp]  (cytosol)
   Genes: TRUNC_100__k141_30242_2 or TRUNC_100__k141_31794_20 or TRUNC_100__k141_38121_33 or TRUNC_100__k141_45374_28 or TRUNC_100__k141_56029_38

20. Octanoyl-[acyl-carrier protein]:malonyl-CoA C-acyltransferase(decarboxylating, oxoacyl- and enoyl-reducing), EC 2.3.1.85, 2.3.1.86
   H+ + NADH + (2E)-Octenoyl-[acp] -> NAD + Octanoyl-ACP  (cytosol)
   Genes: TRUNC_100__k141_30242_2 or TRUNC_100__k141_31794_20 or TRUNC_100__k141_42102_23 or TRUNC_100__k141_45374_28 or TRUNC_100__k141_56029_38

21. Octanoyl-[acyl-carrier protein]:malonyl-[acyl-carrier-protein] C-acyltransferase (decarboxylating), EC 2.3.1.179, 2.3.1.41
   H+ + Octanoyl-ACP + Malonyl-acyl-carrierprotein- -> CO2 + 3-oxodecanoyl-acp + ACP  (cytosol)
   Genes: TRUNC_100__k141_30242_2 or TRUNC_100__k141_31794_20 or TRUNC_100__k141_45374_15 or TRUNC_100__k141_45374_20 or TRUNC_100__k141_45374_28 or TRUNC_100__k141_50134_136 or TRUNC_100__k141_56029_38

22. (3R)-3-Hydroxydecanoyl-[acyl-carrier-protein]:NADP+ oxidoreductase, EC 2.3.1.85, 2.3.1.86
   H+ + NADPH + 3-oxodecanoyl-acp -> NADP + (R)-3-Hydroxydecanoyl-[acyl-carrier protein]  (cytosol)
   Genes: TRUNC_100__k141_30242_2 or TRUNC_100__k141_31794_20 or TRUNC_100__k141_45374_17 or TRUNC_100__k141_45374_28 or TRUNC_100__k141_56029_38

23. (3R)-3-Hydroxybutanoyl-[acyl-carrier-protein] hydro-lyase, EC 2.3.1.85, 2.3.1.86
   (R)-3-Hydroxydecanoyl-[acyl-carrier protein] <-> H2O + (2E)-Decenoyl-[acp]  (cytosol)
   Genes: TRUNC_100__k141_30242_2 or TRUNC_100__k141_31794_20 or TRUNC_100__k141_38121_33 or TRUNC_100__k141_45374_28 or TRUNC_100__k141_56029_38

24. Decanoyl-[acyl-carrier protein]:malonyl-CoA C-acyltransferase(decarboxylating, oxoacyl- and enoyl-reducing), EC 2.3.1.85, 2.3.1.86
   H+ + NADH + (2E)-Decenoyl-[acp] -> NAD + Decanoyl-ACP  (cytosol)
   Genes: TRUNC_100__k141_30242_2 or TRUNC_100__k141_31794_20 or TRUNC_100__k141_42102_23 or TRUNC_100__k141_45374_28 or TRUNC_100__k141_56029_38

25. Decanoyl-[acyl-carrier protein]:malonyl-[acyl-carrier-protein] C-acyltransferase (decarboxylating), EC 2.3.1.179, 2.3.1.41
   H+ + Decanoyl-ACP + Malonyl-acyl-carrierprotein- -> CO2 + 3-oxododecanoyl-acp + ACP  (cytosol)
   Genes: TRUNC_100__k141_30242_2 or TRUNC_100__k141_31794_20 or TRUNC_100__k141_45374_15 or TRUNC_100__k141_45374_20 or TRUNC_100__k141_45374_28 or TRUNC_100__k141_50134_136 or TRUNC_100__k141_56029_38

26. (3R)-3-Hydroxydodecanoyl-[acyl-carrier-protein]:NADP+ oxidoreductase, EC 2.3.1.85, 2.3.1.86
   NADP + D-3-Hydroxydodecanoyl-[acp] <-> H+ + NADPH + 3-oxododecanoyl-acp  (cytosol)
   Genes: TRUNC_100__k141_30242_2 or TRUNC_100__k141_31794_20 or TRUNC_100__k141_45374_17 or TRUNC_100__k141_45374_28 or TRUNC_100__k141_56029_38

27. (3R)-3-Hydroxypalmitoyl-[acyl-carrier-protein] hydro-lyase, EC 2.3.1.85, 2.3.1.86
   HMA <-> H2O + (2E)-Tetradecenoyl-[acp]  (cytosol)
   Genes: TRUNC_100__k141_30242_2 or TRUNC_100__k141_31794_20 or TRUNC_100__k141_38121_33 or TRUNC_100__k141_45374_28 or TRUNC_100__k141_56029_38

28. Tetradecanoyl-[acyl-carrier protein]:malonyl-CoA C-acyltransferase(decarboxylating, oxoacyl- and enoyl-reducing), EC 2.3.1.85, 2.3.1.86
   H+ + NADH + (2E)-Tetradecenoyl-[acp] -> NAD + Myristoyl-ACP  (cytosol)
   Genes: TRUNC_100__k141_30242_2 or TRUNC_100__k141_31794_20 or TRUNC_100__k141_42102_23 or TRUNC_100__k141_45374_28 or TRUNC_100__k141_56029_38

29. Tetradecanoyl-[acyl-carrier protein]:malonyl-[acyl-carrier-protein] C-acyltransferase (decarboxylating), EC 2.3.1.179, 2.3.1.41
   H+ + Myristoyl-ACP + Malonyl-acyl-carrierprotein- -> CO2 + 3-oxohexadecanoyl-acp + ACP  (cytosol)
   Genes: TRUNC_100__k141_30242_2 or TRUNC_100__k141_31794_20 or TRUNC_100__k141_45374_15 or TRUNC_100__k141_45374_20 or TRUNC_100__k141_45374_28 or TRUNC_100__k141_50134_136 or TRUNC_100__k141_56029_38

30. (3R)-3-Hydroxypalmitoyl-[acyl-carrier-protein]:NADP+ oxidoreductase, EC 2.3.1.85, 2.3.1.86
   NADP + R-3-hydroxypalmitoyl-acyl-carrierprotein- <-> H+ + NADPH + 3-oxohexadecanoyl-acp  (cytosol)
   Genes: TRUNC_100__k141_30242_2 or TRUNC_100__k141_31794_20 or TRUNC_100__k141_45374_17 or TRUNC_100__k141_45374_28 or TRUNC_100__k141_56029_38

31. (3R)-3-Hydroxybutanoyl-[acyl-carrier protein]:NADP+ oxidoreductase, EC 2.3.1.85, 2.3.1.86
   NADP + (R)-3-Hydroxybutanoyl-[acyl-carrier protein] <-> H+ + NADPH + Acetoacetyl-ACP  (cytosol)
   Genes: TRUNC_100__k141_30242_2 or TRUNC_100__k141_31794_20 or TRUNC_100__k141_45374_17 or TRUNC_100__k141_45374_28 or TRUNC_100__k141_56029_38

32. Acyl-[acyl-carrier-protein]:malonyl-[acyl-carrier-protein] C-acyltransferase (decarboxylating), EC 2.3.1.179, 2.3.1.41
   H+ + Malonyl-acyl-carrierprotein- + Acetyl-ACP -> CO2 + Acetoacetyl-ACP + ACP  (cytosol)
   Genes: TRUNC_100__k141_30242_2 or TRUNC_100__k141_31794_20 or TRUNC_100__k141_45374_15 or TRUNC_100__k141_45374_20 or TRUNC_100__k141_45374_28 or TRUNC_100__k141_50134_136 or TRUNC_100__k141_56029_38

33. 4-methyl-3-oxo-hexanoyl-ACP:NADP+ oxidoreductase, EC 1.1.1.100
   H+ + NADPH + 4-methyl-3-oxo-hexanoyl-ACP <-> NADP + 4-methyl-3-hydroxy-hexanoyl-ACP  (cytosol)
   Genes: TRUNC_100__k141_45374_17

34. 6-methyl-3-oxo-octanoyl-ACP:NADP+ oxidoreductase, EC 1.1.1.100
   H+ + NADPH + 6-methyl-3-oxo-octanoyl-ACP <-> NADP + 6-methyl-3-hydroxy-octanoyl-ACP  (cytosol)
   Genes: TRUNC_100__k141_45374_17

35. 8-methyl-3-oxo-decanoyl-ACP:NADP+ oxidoreductase, EC 1.1.1.100
   H+ + NADPH + 8-methyl-3-oxo-decanoyl-ACP <-> NADP + 8-methyl-3-hydroxy-decanoyl-ACP  (cytosol)
   Genes: TRUNC_100__k141_45374_17

36. 10-methyl-3-oxo-dodecanoyl-ACP:NADP+ oxidoreductase, EC 1.1.1.100
   H+ + NADPH + 10-methyl-3-oxo-dodecanoyl-ACP <-> NADP + 10-methyl-3-hydroxy-dodecanoyl-ACP  (cytosol)
   Genes: TRUNC_100__k141_45374_17

37. 12-methyl-3-oxo-tetra-decanoyl-ACP:NADP+ oxidoreductase, EC 1.1.1.100
   H+ + NADPH + 12-methyl-3-oxo-tetra-decanoyl-ACP <-> NADP + 12-methyl-3-hydroxy-tetra-decanoyl-ACP  (cytosol)
   Genes: TRUNC_100__k141_45374_17

38. 14-methyl-3-oxo-hexa-decanoyl-ACP:NADP+ oxidoreductase, EC 1.1.1.100
   H+ + NADPH + 14-methyl-3-oxo-hexa-decanoyl-ACP <-> NADP + 14-methyl-3-hydroxy-hexa-decanoyl-ACP  (cytosol)
   Genes: TRUNC_100__k141_45374_17

39. 5-methyl-3-oxo-hexanoyl-ACP:NADP+ oxidoreductase, EC 1.1.1.100
   H+ + NADPH + 5-methyl-3-oxo-hexanoyl-ACP <-> NADP + 5-methyl-3-hydroxy-hexanoyl-ACP  (cytosol)
   Genes: TRUNC_100__k141_45374_17

40. 7-methyl-3-oxo-octanoyl-ACP:NADP+ oxidoreductase, EC 1.1.1.100
   H+ + NADPH + 7-methyl-3-oxo-octanoyl-ACP <-> NADP + 7-methyl-3-hydroxy-octanoyl-ACP  (cytosol)
   Genes: TRUNC_100__k141_45374_17

41. 9-methyl-3-oxo-decanoyl-ACP:NADP+ oxidoreductase, EC 1.1.1.100
   H+ + NADPH + 9-methyl-3-oxo-decanoyl-ACP <-> NADP + 9-methyl-3-hydroxy-decanoyl-ACP  (cytosol)
   Genes: TRUNC_100__k141_45374_17

42. 11-methyl-3-oxo-dodecanoyl-ACP:NADP+ oxidoreductase, EC 1.1.1.100
   H+ + NADPH + 11-methyl-3-oxo-dodecanoyl-ACP <-> NADP + 11-methyl-3-hydroxy-dodecanoyl-ACP  (cytosol)
   Genes: TRUNC_100__k141_45374_17

43. 13-methyl-3-oxo-tetra-decanoyl-ACP:NADP+ oxidoreductase, EC 1.1.1.100
   H+ + NADPH + 13-methyl-3-oxo-tetra-decanoyl-ACP <-> NADP + 13-methyl-3-hydroxy-tetra-decanoyl-ACP  (cytosol)
   Genes: TRUNC_100__k141_45374_17

44. 15-methyl-3-oxo-hexa-decanoyl-ACP:NADP+ oxidoreductase, EC 1.1.1.100
   H+ + NADPH + 15-methyl-3-oxo-hexa-decanoyl-ACP <-> NADP + 15-methyl-3-hydroxy-hexa-decanoyl-ACP  (cytosol)
   Genes: TRUNC_100__k141_45374_17

45. 4-methyl-3-oxo-pentanoyl-ACP:NADP+ oxidoreductase, EC 1.1.1.100
   H+ + NADPH + 4-methyl-3-oxo-pentanoyl-ACP <-> NADP + 4-methyl-3-hydroxy-pentanoyl-ACP  (cytosol)
   Genes: TRUNC_100__k141_45374_17

46. 6-methyl-3-oxo-heptanoyl-ACP:NADP+ oxidoreductase, EC 1.1.1.100
   H+ + NADPH + 6-methyl-3-oxo-heptanoyl-ACP <-> NADP + 6-methyl-3-hydroxy-heptanoyl-ACP  (cytosol)
   Genes: TRUNC_100__k141_45374_17

47. 8-methyl-3-oxo-nonanoyl-ACP:NADP+ oxidoreductase, EC 1.1.1.100
   H+ + NADPH + 8-methyl-3-oxo-nonanoyl-ACP <-> NADP + 8-methyl-3-hydroxy-nonanoyl-ACP  (cytosol)
   Genes: TRUNC_100__k141_45374_17

48. 10-methyl-3-oxo-undecanoyl-ACP:NADP+ oxidoreductase, EC 1.1.1.100
   H+ + NADPH + 10-methyl-3-oxo-undecanoyl-ACP <-> NADP + 10-methyl-3-hydroxy-undecanoyl-ACP  (cytosol)
   Genes: TRUNC_100__k141_45374_17

49. 12-methyl-3-oxo-tridecanoyl-ACP:NADP+ oxidoreductase, EC 1.1.1.100
   H+ + NADPH + 12-methyl-3-oxo-tridecanoyl-ACP <-> NADP + 12-methyl-3-hydroxy-tridecanoyl-ACP  (cytosol)
   Genes: TRUNC_100__k141_45374_17

50. 14-methyl-3-oxo-pentadecanoyl-ACP:NADP+ oxidoreductase, EC 1.1.1.100
   H+ + NADPH + 14-methyl-3-oxo-pentadecanoyl-ACP <-> NADP + 14-methyl-3-hydroxy-pentadecanoyl-ACP  (cytosol)
   Genes: TRUNC_100__k141_45374_17

51. 3-Hydroxyoctodecanoyl-ACP:NADP+ oxidoreductase, EC 1.1.1.100
   H+ + NADPH + 3-Oxooctodecanoyl-ACP <-> NADP + 3-Hydroxyoctodecanoyl-ACP  (cytosol)
   Genes: TRUNC_100__k141_45374_17

52. acyl-[acyl-carrier-protein]:NAD+ oxidoreductase, EC 1.3.1.9
   H+ + NADH + trans-2,3-Dehydroacyl-[acyl-carrier protein] -> NAD + Acyl-[acyl-carrier protein]  (cytosol)
   Genes: TRUNC_100__k141_42102_23

53. (3R)-3-Hydroxypalmitoyl-[acyl-carrier protein] hydro-lyase, EC 4.2.1.59
   R-3-hydroxypalmitoyl-acyl-carrierprotein- <-> H2O + 2-Hexadecenoyl-[acyl-carrier protein]  (cytosol)
   Genes: TRUNC_100__k141_38121_33

54. rxn07579, EC 1.3.1.9
   H+ + NADH + (2E)-Octadecenoyl-[acp] -> NAD + Stearoyl-[acyl-carrier protein]  (cytosol)
   Genes: TRUNC_100__k141_42102_23

55. 3-oxoacyl-[acyl-carrier-protein] synthase (n-C12:1), EC 2.3.1.179, 2.3.1.41
   H+ + Malonyl-acyl-carrierprotein- + cis-dec-3-enoyl-[acyl-carrier protein] -> CO2 + ACP + 3-oxo-cis-dodec-5-enoyl-[acyl-carrier protein]  (cytosol)
   Genes: TRUNC_100__k141_45374_20 or TRUNC_100__k141_50134_136

56. 3-oxoacyl-[acyl-carrier-protein] reductase (n-C12:1), EC 1.1.1.100
   H+ + NADPH + 3-oxo-cis-dodec-5-enoyl-[acyl-carrier protein] <-> NADP + (R)-3-hydroxy-cis-dodec-5-enoyl-[acyl-carrier protein]  (cytosol)
   Genes: TRUNC_100__k141_45374_17

57. 3-hydroxyacyl-[acyl-carrier-protein] dehydratase (n-C12:1), EC 4.2.1.59
   (R)-3-hydroxy-cis-dodec-5-enoyl-[acyl-carrier protein] -> H2O + trans-3-cis-5-dodecenoyl-[acyl-carrier protein]  (cytosol)
   Genes: TRUNC_100__k141_38121_33

58. enoyl-[acyl-carrier-protein] reductase (NADH) (n-C12:1), EC 1.3.1.9
   H+ + NADH + trans-3-cis-5-dodecenoyl-[acyl-carrier protein] <-> NAD + cis-dodec-5-enoyl-[acyl-carrier protein]  (cytosol)
   Genes: TRUNC_100__k141_42102_23

59. 3-oxoacyl-[acyl-carrier-protein] synthase (n-C14:1), EC 2.3.1.179, 2.3.1.41
   H+ + Malonyl-acyl-carrierprotein- + cis-dodec-5-enoyl-[acyl-carrier protein] -> CO2 + ACP + 3-oxo-cis-myristol-7-eoyl-[acyl-carrier protein]  (cytosol)
   Genes: TRUNC_100__k141_45374_20 or TRUNC_100__k141_50134_136

60. 3-oxoacyl-[acyl-carrier-protein] reductase (n-C14:1), EC 1.1.1.100
   H+ + NADPH + 3-oxo-cis-myristol-7-eoyl-[acyl-carrier protein] <-> NADP + (R)-3-hydroxy-cis-myristol-7-eoyl-[acyl-carrier protein]  (cytosol)
   Genes: TRUNC_100__k141_45374_17

61. 3-hydroxyacyl-[acyl-carrier-protein] dehydratase (n-C14:1), EC 4.2.1.59
   (R)-3-hydroxy-cis-myristol-7-eoyl-[acyl-carrier protein] -> H2O + trans-3-cis-7-myristoleoyl-[acyl-carrier protein]  (cytosol)
   Genes: TRUNC_100__k141_38121_33

62. enoyl-[acyl-carrier-protein] reductase (NADH) (n-C14:1), EC 1.3.1.9
   H+ + NADH + trans-3-cis-7-myristoleoyl-[acyl-carrier protein] <-> NAD + Tetradecenoyl-ACP  (cytosol)
   Genes: TRUNC_100__k141_42102_23

63. 3-oxoacyl-[acyl-carrier-protein] synthase (n-C16:1), EC 2.3.1.179, 2.3.1.41
   H+ + Malonyl-acyl-carrierprotein- + Tetradecenoyl-ACP -> CO2 + ACP + 3-oxo-cis-palm-9-eoyl-[acyl-carrier protein]  (cytosol)
   Genes: TRUNC_100__k141_45374_20 or TRUNC_100__k141_50134_136

64. 3-oxoacyl-[acyl-carrier-protein] reductase (n-C16:1), EC 1.1.1.100
   H+ + NADPH + 3-oxo-cis-palm-9-eoyl-[acyl-carrier protein] <-> NADP + (R)-3-hydroxy-cis-palm-9-eoyl-[acyl-carrier protein]  (cytosol)
   Genes: TRUNC_100__k141_45374_17

65. 3-hydroxyacyl-[acyl-carrier-protein] dehydratase (n-C16:1), EC 4.2.1.59
   (R)-3-hydroxy-cis-palm-9-eoyl-[acyl-carrier protein] -> H2O + trans-3-cis-9-palmitoleoyl-[acyl-carrier protein]  (cytosol)
   Genes: TRUNC_100__k141_38121_33

66. enoyl-[acyl-carrier-protein] reductase (NADH) (n-C16:1), EC 1.3.1.9
   H+ + NADH + trans-3-cis-9-palmitoleoyl-[acyl-carrier protein] <-> NAD + Hexadecenoyl-ACP  (cytosol)
   Genes: TRUNC_100__k141_42102_23

67. 3-oxoacyl-[acyl-carrier-protein] synthase (n-C18:1), EC 2.3.1.179, 2.3.1.41
   H+ + Malonyl-acyl-carrierprotein- + Hexadecenoyl-ACP -> CO2 + ACP + 3-oxo-cis-vacc-11-enoyl-[acyl-carrier protein]  (cytosol)
   Genes: TRUNC_100__k141_45374_20 or TRUNC_100__k141_50134_136

68. 3-oxoacyl-[acyl-carrier-protein] reductase (n-C18:1), EC 1.1.1.100
   H+ + NADPH + 3-oxo-cis-vacc-11-enoyl-[acyl-carrier protein] <-> NADP + (R)-3-hydroxy-cis-vacc-11-enoyl-[acyl-carrier protein]  (cytosol)
   Genes: TRUNC_100__k141_45374_17

69. 3-hydroxyacyl-[acyl-carrier-protein] dehydratase (n-C18:1), EC 4.2.1.59
   (R)-3-hydroxy-cis-vacc-11-enoyl-[acyl-carrier protein] -> H2O + trans-3-cis-11-vacceoyl-[acyl-carrier protein]  (cytosol)
   Genes: TRUNC_100__k141_38121_33

70. enoyl-[acyl-carrier-protein] reductase (NADH) (n-C18:1), EC 1.3.1.9
   H+ + NADH + trans-3-cis-11-vacceoyl-[acyl-carrier protein] <-> NAD + Octadecenoyl-ACP  (cytosol)
   Genes: TRUNC_100__k141_42102_23

71. b-ketoacyl synthetase (Iso-C14:0), EC 2.3.1.179, 2.3.1.41
   12 H+ + 8 NADPH + 4 Malonyl-acyl-carrierprotein- + Iso-C6:0 ACP -> 4 CO2 + 4 H2O + 8 NADP + 4 ACP + Iso-C14:0 ACP  (cytosol)
   Genes: TRUNC_100__k141_45374_20 or TRUNC_100__k141_50134_136

72. b-ketoacyl synthetase (Iso-C15:0), EC 2.3.1.179, 2.3.1.41
   12 H+ + 8 NADPH + 4 Malonyl-acyl-carrierprotein- + Iso-C7:0 ACP -> 4 CO2 + 4 H2O + 8 NADP + 4 ACP + iso-C15:0 ACP  (cytosol)
   Genes: TRUNC_100__k141_45374_20 or TRUNC_100__k141_50134_136

73. b-ketoacyl synthetase (C15:0), EC 2.3.1.179, 2.3.1.41
   15 H+ + 10 NADPH + 5 Malonyl-acyl-carrierprotein- + Fatty Acid (n-C5:0 ACP) -> 5 CO2 + 5 H2O + 10 NADP + 5 ACP + pentadecanoyl-ACP (n-C15:0ACP)  (cytosol)
   Genes: TRUNC_100__k141_45374_20 or TRUNC_100__k141_50134_136

74. b-ketoacyl synthetase (Iso-C16:0), EC 2.3.1.179, 2.3.1.41
   15 H+ + 10 NADPH + 5 Malonyl-acyl-carrierprotein- + Iso-C6:0 ACP -> 5 CO2 + 5 H2O + 10 NADP + 5 ACP + Iso-C16:0 ACP  (cytosol)
   Genes: TRUNC_100__k141_45374_20 or TRUNC_100__k141_50134_136

75. b-ketoacyl synthetase (C17:0), EC 2.3.1.179, 2.3.1.41
   18 H+ + 12 NADPH + 6 Malonyl-acyl-carrierprotein- + Fatty Acid (n-C5:0 ACP) -> 6 CO2 + 6 H2O + 12 NADP + 6 ACP + heptadecanoyl-ACP (n-C17:0ACP)  (cytosol)
   Genes: TRUNC_100__k141_45374_20 or TRUNC_100__k141_50134_136